Propanoate metabolism in Metallosphaera sedula (strain ATCC 51363 / DSM 5348)
Subsystem of Path2Models BMID000000141490, a genome-scale metabolic model of Metallosphaera sedula (strain ATCC 51363 / DSM 5348). It holds 17 reactions and 44 genes.
The model assigns no subsystems; reactions are grouped by the KEGG pathway of their KEGG reaction, so a group may be only a fragment of its pathway. Arrows are two-way because the pipeline did not curate directions.

1. Acetyl-CoA:acetyl-CoA C-acetyltransferase (MNXR341_i), EC 2.3.1.16, 2.3.1.9
   CoA + acetoacetyl-CoA(4-) <-> 2 acetyl-CoA(4-)  (intracellular)
   Genes: MSED_RS01400 or MSED_RS01405 or MSED_RS01990 or MSED_RS02040 or MSED_RS03340
   KEGG R00238

2. Acetyl-CoA:carbon-dioxide ligase (ADP-forming) (MNXR358_i), EC 6.4.1.2
   H(+) + malonyl-CoA(5-) + ADP + phosphate <-> acetyl-CoA(4-) + ATP + bicarbonate  (intracellular)
   Genes: MSED_RS00770 or MSED_RS00775 or MSED_RS06965
   KEGG R00742

3. Propanoyl-CoA:carbon-dioxide ligase (ADP-forming) (MNXR4384_i), EC 6.4.1.3
   H(+) + (S)-methylmalonyl-CoA(5-) + ADP + phosphate <-> ATP + bicarbonate + propionyl-CoA(4-)  (intracellular)
   Genes: MSED_RS00770 or MSED_RS00775 or MSED_RS06965
   KEGG R01859

4. Propionyladenylate:CoA propionyltransferase (MNXR5630_i), EC 6.2.1.1, 6.2.1.17
   H(+) + AMP + propionyl-CoA(4-) <-> CoA + propanoyl-AMP(1-)  (intracellular)
   Genes: MSED_RS01385 or MSED_RS02090 or MSED_RS06540 or acs
   KEGG R00926

5. ATP:propanoate adenylyltransferase (MNXR5887_i), EC 2.8.3.1, 6.2.1.1, 6.2.1.17
   H(+) + ATP + propionate <-> diphosphate(3-) + propanoyl-AMP(1-)  (intracellular)
   Genes: MSED_RS01385 or MSED_RS02090 or MSED_RS06540 or acs
   KEGG R01354

6. Propanoyl-CoA:(acceptor) 2,3-oxidoreductase (MNXR59645_i), EC 1.3.8.7, 1.3.99.3
   Electron-transferring flavoprotein + propionyl-CoA(4-) <-> a reduced electron-transfer flavoprotein + acryloyl-CoA(4-)  (intracellular)
   Genes: MSED_RS01420
   KEGG R04432

7. 3-Hydroxypropionyl-CoA hydro-lyase (MNXR4458_i), EC 4.2.1.116, 4.2.1.17
   H2O + acryloyl-CoA(4-) <-> 3-hydroxypropanoyl-CoA(4-)  (intracellular)
   Genes: MSED_RS10245 or MetaCyc_GH1O_413_MONOMER
   KEGG R03045

8. 2-oxobutanoate:ferredoxin 2-oxidoreductase (CoA-propanoylating) (MNXR6978_i), EC 1.2.7.1, 1.2.7.2
   2 H(+) + CO(2) + 2 reduced ferredoxin + propionyl-CoA(4-) <-> CoA + 2-oxobutanoate + 2 oxidized ferredoxin  (intracellular)
   Genes: MSED_RS01585 or MSED_RS01590 or MSED_RS01595 or porB or MSED_RS02590 or MSED_RS02595 or MSED_RS02600 or MSED_RS02605 or MSED_RS06085 or MSED_RS06090 or MSED_RS06095
   KEGG R01199

9. 2-Hydroxybutane-1,2,3-tricarboxylate hydro-lyase (MNXR3440_i), EC 4.2.1.79
   (2R,3S)-2-methylcitrate <-> (Z)-but-2-ene-1,2,3-tricarboxylate + H2O  (intracellular)
   Genes: MSED_RS01440
   KEGG R04424

10. 3-oxopropanoate:NADP+ oxidoreductase (CoA-malonylating) (MNXR8994_i), EC 1.2.1.-, 1.2.1.18, 1.2.1.75
   H(+) + malonyl-CoA(5-) + NADPH <-> CoA + 3-oxopropanoate + NADP(+)  (intracellular)
   Genes: asd
   KEGG R00740

11. beta-alanine:2-oxoglutarate aminotransferase (MNXR32735_i), EC 2.6.1.19, 2.6.1.55
   3-oxopropanoate + L-glutamate <-> beta-alanine zwitterion + 2-oxoglutarate  (intracellular)
   Genes: MSED_RS01425 or MetaCyc_GH1O_289_MONOMER
   KEGG R00908

12. L-Alanine:3-oxopropanoate aminotransferase (MNXR738_i), EC 2.6.1.18
   3-oxopropanoate + L-alanine zwitterion <-> beta-alanine zwitterion + pyruvate  (intracellular)
   Genes: MSED_RS01425
   KEGG R00907

13. Propane-1,3-diol:NAD+ 1-oxidoreductase (MNXR15038_i), EC 1.1.1.1, 1.1.1.202
   H(+) + NADH(2-) + propanal <-> propan-1-ol + NAD(+)  (intracellular)
   Genes: MetaCyc_GH1O_208_MONOMER or MetaCyc_GH1O_412_MONOMER or MetaCyc_GH1O_452_MONOMER or MetaCyc_GH1O_478_MONOMER or MetaCyc_GH1O_615_MONOMER or MetaCyc_GH1O_921_MONOMER or MetaCyc_GH1O_1439_MONOMER or MetaCyc_GH1O_1441_MONOMER or MetaCyc_GH1O_2152_MONOMER
   KEGG R02377

14. Succinate:CoA ligase (ADP-forming) (MNXR4958_i), EC 6.2.1.4, 6.2.1.5
   ADP + phosphate + succinyl-CoA(5-) <-> CoA + succinate(2-) + ATP  (intracellular)
   Genes: sucD or MSED_RS08020
   KEGG R00405

15. Succinate:CoA ligase (GDP-forming) (MNXR55927_i), EC 6.2.1.4
   H(+) + CoA + succinate(2-) + GTP <-> GDP(2-) + phosphate + succinyl-CoA(5-)  (intracellular)
   Genes: sucD or MSED_RS08020
   KEGG R00432

16. (R)-Methylmalonyl-CoA CoA-carbonylmutase (MNXR3604_i), EC 5.4.99.2
   succinyl-CoA(5-) <-> (R)-methylmalonyl-CoA(5-)  (intracellular)
   Genes: MSED_RS03250 or MSED_RS10520
   KEGG R00833

17. Methylmalonyl-CoA epimerase (MNXR3601_i), EC 5.1.99.1
   (R)-methylmalonyl-CoA(5-) <-> (S)-methylmalonyl-CoA(5-)  (intracellular)
   Genes: mce
   KEGG R02765

Genes: sucD, MSED_RS08020, MSED_RS01400, MSED_RS01405, MSED_RS01990, MSED_RS02040, MSED_RS03340, MSED_RS03250, MSED_RS10520, mce, MSED_RS00770, MSED_RS00775, MSED_RS06965, MSED_RS01425, MetaCyc_GH1O_289_MONOMER, MSED_RS01440, MSED_RS01385, MSED_RS02090, MSED_RS06540, acs, MSED_RS01420, MSED_RS01585, MSED_RS01590, MSED_RS01595, porB, MSED_RS02590, MSED_RS02595, MSED_RS02600, MSED_RS02605, MSED_RS06085, MSED_RS06090, MSED_RS06095, MSED_RS10245, MetaCyc_GH1O_413_MONOMER, asd, MetaCyc_GH1O_208_MONOMER, MetaCyc_GH1O_412_MONOMER, MetaCyc_GH1O_452_MONOMER, MetaCyc_GH1O_478_MONOMER, MetaCyc_GH1O_615_MONOMER, MetaCyc_GH1O_921_MONOMER, MetaCyc_GH1O_1439_MONOMER, MetaCyc_GH1O_1441_MONOMER, MetaCyc_GH1O_2152_MONOMER